De Novo Triacylglycerol Biosynthesis TG(22:0/8:0/14:0) (SMP0104721, PW105762)

Organism: Rattus norvegicus
Category: Metabolic

Description:
A triglyceride (TG, triacylglycerol, TAG, or triacylglyceride) is an ester derived from glycerol and three fatty acids. Triglycerides are the main constituents of body fat in humans and other animals, as well as vegetable fat. They are also present in the blood to enable the bidirectional transference of adipose fat and blood glucose from the liver, and are a major component of human skin oils (Wikipedia). De novo biosynthesis of triglycerides is also known as the phosphatidic acid pathway, and it is mainly associated with the liver and adipose tissue. All membrane-localized enzymes are coloured dark green in the image. First, dihydroxyacetone phosphate (or glycerone phosphate) from glycolysis is used by the cytosolic enzyme glycerol-3-phosphate dehydrogenase [NAD(+)] to synthesize sn-glycerol 3-phosphate. Second, the mitochondrial outer membrane enzyme glycerol-3-phosphate acyltransferase esterifies an acyl-group to the sn-1 position of sn-glycerol 3-phosphate to form 1-acyl-sn-glycerol 3-phosphate (lysophosphatidic acid or LPA). The next three steps are localized to the endoplasmic reticulum membrane. The enzyme 1-acyl-sn-glycerol-3-phosphate acyltransferase converts LPA into phosphatidic acid (1,2-diacyl-sn-glycerol 3-phosphate) by esterifying an acyl-group to the sn-2 position of the glycerol backbone. Next, magnesium-dependent phosphatidate phosphatase catalyzes the conversion of phosphatidic acid into diacylglycerol. Last, the enzyme diacylglycerol O-acyltransferase synthesizes triacylglycerol from diacylglycerol and a fatty acyl-CoA.

Proteins:
Glycerol-3-phosphate dehydrogenase [NAD(+)] (Gpd1l, D3ZAP9); Glycerol-3-phosphate acyltransferase 2, mitochondrial (Gpat2, D3ZI76); 1-acylglycerol-3-phosphate O-acyltransferase 1; Lipin 2; Diacylglycerol O-acyltransferase 1 (Dgat1, Q9ERM3)

Metabolites:
Coenzyme A; DG(22:0/8:0/0:0); Dihydroxyacetone phosphate; Docosanoyl-CoA; Glycerol 3-phosphate; Hydrogen Ion; LPA(22:0/0:0); NAD; NADH; Octanoyl-CoA; PA(22:0/8:0); Phosphate; TG(22:0/8:0/14:0); Tetradecanoyl-CoA; Water

Reactions:
1. NADH + Dihydroxyacetone phosphate + Hydrogen Ion => NAD + Glycerol 3-phosphate; catalyst: Glycerol-3-phosphate dehydrogenase [NAD(+)], cytoplasmic (Gpd1l)
2. Docosanoyl-CoA + Glycerol 3-phosphate => Coenzyme A + LPA(22:0/0:0); catalyst: Glycerol-3-phosphate acyltransferase 2, mitochondrial (Gpat2)
3. Transport: LPA(22:0/0:0) [Mitochondrial Outer Membrane] => LPA(22:0/0:0) [Endoplasmic Reticulum Membrane]
4. Octanoyl-CoA + LPA(22:0/0:0) => Coenzyme A + PA(22:0/8:0); catalyst: 1-acylglycerol-3-phosphate O-acyltransferase 1
5. Water + PA(22:0/8:0) => DG(22:0/8:0/0:0) + Phosphate; catalyst: Lipin 2
6. DG(22:0/8:0/0:0) + Tetradecanoyl-CoA => Coenzyme A + TG(22:0/8:0/14:0); catalyst: Diacylglycerol O-acyltransferase (Dgat1)

Linked pathways:
Glycolysis via Dihydroxyacetone phosphate